Path2Models BMID000000141108: Primary bile acid biosynthesis
Organism: Aspergillus oryzae (strain ATCC 42149 / RIB 40)
4 reactions and 2 genes.
The model assigns no subsystems; reactions are grouped by the KEGG pathway of their KEGG reaction, so a group may be only a fragment of its pathway. Arrows are two-way because the pipeline did not curate directions.

1. 3alpha,7alpha-dihydroxy-5beta-cholestanoyl-CoA 25-epimerase (MNXR18350_i), EC 5.1.99.4
   (25R)-3alpha,7alpha-dihydroxy-5beta-cholestan-26-oyl-CoA(4-) ⇌ (25S)-3α,7α-dihydroxy-5β-cholestanoyl-CoA  (intracellular)
   Genes: AOR_1_968134
   KEGG R08739

2. 3alpha,7alpha,12alpha-trihydroxy-5beta-cholestan-26-oyl-CoA 25-epimerase (MNXR60899_i), EC 5.1.99.4
   (25R)-3alpha,7alpha,12alpha-trihydroxy-5beta-cholestan-26-oyl-CoA(4-) ⇌ (25S)-3α,7α,12α-trihydroxy-5β-cholestanoyl-CoA  (intracellular)
   Genes: AOR_1_968134
   KEGG R08734

3. 3alpha,7alpha,12alpha-trihydroxy-5beta-cholanoyl-CoA:propanoyl-CoA C-acyltransferase (MNXR4790_i), EC 2.3.1.154, 2.3.1.16, 2.3.1.176
   CoA + 3alpha,7alpha,12alpha-trihydroxy-24-oxo-5beta-cholestan-26-oyl-CoA(4-) ⇌ choloyl-CoA + propionyl-CoA(4-)  (intracellular)
   Genes: AOR_1_1692144
   KEGG R03719

4. Propanoyl-CoA:acetyl-CoA C-acyltransferase (MNXR5419_i), EC 2.3.1.154, 2.3.1.176
   CoA + 3α,7α-dihydroxy-24-oxo-5β-cholestanoyl CoA ⇌ chenodeoxycholoyl-CoA + propionyl-CoA(4-)  (intracellular)
   Genes: AOR_1_1692144
   KEGG R04811

Genes: AOR_1_968134, AOR_1_1692144